One subsystem of Oliveira2022 - GSM Model of the Xylella fastidiosa’s_iMS508 (dfasasfa/Xyllela-ecModel-from-GECKO), a genome-scale metabolic model of an organism or community that the file does not name: 23 reactions and 24 genes.

- N-Acetylaspartylglutamylglutamate + H2O ⇌ L-Glutamate + N-Acetylaspartylglutamate in the extracellular. N-Acetylaspartylglutamylglutamate+H2O<=>N-Acetylaspartylglutamate+L-Glutamate (EC 3.4.17.21), encoded by B9J09_RS10400.
- N-Acetylaspartylglutamate + H2O ⇌ L-Glutamate + N-Acetyl-L-aspartate in the extracellular. N-Acetylaspartylglutamate+H2O<=>N-Acetyl-L-aspartate+L-Glutamate (EC 3.4.17.21), encoded by B9J09_RS10400.
- 2-Oxosuccinamate + H2O → Ammonia + Oxaloacetate in the cytoplasm. 2-Oxosuccinamate+H2O=>Oxaloacetate+Ammonia (EC 3.5.1.3), encoded by B9J09_RS02780.
- L-Aspartate + 2-Oxoglutarate ⇌ Oxaloacetate + L-Glutamate in the cytoplasm. L-Aspartate+2-Oxoglutarate<=>Oxaloacetate+L-Glutamate (EC 2.6.1.57), encoded by B9J09_RS00150.
- NADP+ + 2 L-Glutamate ⇌ NADPH + L-Glutamine + H+ + 2-Oxoglutarate in the cytoplasm. 2L-Glutamate+NADP+<=>L-Glutamine+2-Oxoglutarate+NADPH+H+ (EC 1.4.1.13), encoded by B9J09_RS11565 and B9J09_RS11570.
- L-Alanine + 2-Oxoglutarate ⇌ L-Glutamate + Pyruvate in the cytoplasm. L-Alanine+2-Oxoglutarate<=>Pyruvate+L-Glutamate (EC 2.6.1.2), encoded by B9J09_RS03075.
- Ammonia + ATP + L-Glutamate → L-Glutamine + ADP + Orthophosphate in the cytoplasm. ATP+L-Glutamate+Ammonia=>ADP+Orthophosphate+L-Glutamine (EC 6.3.1.2), encoded by B9J09_RS05975.
- L-Glutamine + D-Fructose 6-phosphate → D-Glucosamine 6-phosphate + L-Glutamate in the cytoplasm. L-Glutamine+D-Fructose6-phosphate=>L-Glutamate+D-Glucosamine6-phosphate (EC 2.6.1.16), encoded by glmS [B9J09_RS00600] or B9J09_RS07505.
- NADP+ + L-Glutamate + H2O ⇌ NADPH + Ammonia + H+ + 2-Oxoglutarate in the cytoplasm. L-Glutamate+NADP++H2O<=>2-Oxoglutarate+Ammonia+NADPH+H+ (EC 1.4.1.4, 1.4.1.3, 1.4.1.13), encoded by B9J09_RS11565 and B9J09_RS11570.
- NAD+ + H2O + L-Glutamate ⇌ Ammonia + NADH + H+ + 2-Oxoglutarate in the cytoplasm. L-Glutamate+NAD++H2O<=>2-Oxoglutarate+Ammonia+NADH+H+ (EC 1.4.1.2, 1.4.1.3), encoded by B9J09_RS04430.
- L-Glutamine + L-Aspartate + ATP + H2O → Diphosphate + L-Asparagine + AMP + L-Glutamate in the cytoplasm. ATP+L-Aspartate+L-Glutamine+H2O=>AMP+Diphosphate+L-Asparagine+L-Glutamate (EC 6.3.5.4), encoded by B9J09_RS00495.
- L-Asparagine + H2O → L-Aspartate + Ammonia in the cytoplasm. L-Asparagine+H2O=>L-Aspartate+Ammonia (EC 3.5.5.4, 3.5.1.1, 3.5.1.38), encoded by B9J09_RS09205.
- L-Aspartate + L-Citrulline + ATP → Diphosphate + N-(L-Arginino)succinate + AMP in the cytoplasm. ATP+L-Citrulline+L-Aspartate=>AMP+Diphosphate+N-(L-Arginino)succinate (EC 6.3.4.5), encoded by B9J09_RS09605.
- N-(L-Arginino)succinate → Fumarate + L-Arginine in the cytoplasm. N-(L-Arginino)succinate=>Fumarate+L-Arginine (EC 4.3.2.1), encoded by B9J09_RS09585.
- Oxygen + L-Aspartate + H2O → Ammonia + Hydrogen peroxide + Oxaloacetate in the cytoplasm. L-Aspartate+H2O+Oxygen=>Oxaloacetate+Ammonia+Hydrogenperoxide (EC 1.4.3.2, 1.4.3.16), encoded by B9J09_RS05060.
- L-Aspartate + Ammonia + ATP → Diphosphate + L-Asparagine + AMP in the cytoplasm. ATP+L-Aspartate+Ammonia=>AMP+Diphosphate+L-Asparagine (EC 6.3.5.4, 6.3.1.1), encoded by B9J09_RS00495.
- L-Aspartate + GTP + IMP → Orthophosphate + GDP + N6-(1,2-Dicarboxyethyl)-AMP in the cytoplasm. GTP+IMP+L-Aspartate=>GDP+Orthophosphate+N6-(1,2-Dicarboxyethyl)-AMP (EC 6.3.4.4), encoded by purA [B9J09_RS01985].
- N6-(1,2-Dicarboxyethyl)-AMP → Fumarate + AMP in the cytoplasm. N6-(1,2-Dicarboxyethyl)-AMP=>Fumarate+AMP (EC 4.3.2.2), encoded by B9J09_RS07100.
- L-Aspartate + Carbamoyl phosphate → N-Carbamoyl-L-aspartate + Orthophosphate in the cytoplasm. Carbamoylphosphate+L-Aspartate=>Orthophosphate+N-Carbamoyl-L-aspartate (EC 2.1.3.2), encoded by B9J09_RS09160.
- L-Glutamine + H2O + 5-Phospho-alpha-D-ribose 1-diphosphate → Diphosphate + 5-Phosphoribosylamine + L-Glutamate in the cytoplasm. L-Glutamine+5-Phospho-alpha-D-ribose1-diphosphate+H2O=>5-Phosphoribosylamine+Diphosphate+L-Glutamate (EC 2.4.2.14), encoded by B9J09_RS04925.
- L-Glutamine + 2 ATP + H2O + HCO3- + H+ → 2 ADP + Orthophosphate + L-Glutamate + Carbamoyl phosphate in the cytoplasm. 2ATP+L-Glutamine+HCO3-+H2O+H+=>2ADP+Orthophosphate+L-Glutamate+Carbamoylphosphate (EC 6.3.5.5), encoded by B9J09_RS09160 and B9J09_RS09165.
- L-Glutamine + H2O → Ammonia + L-Glutamate in the cytoplasm. L-Glutamine+H2O=>L-Glutamate+Ammonia (EC 1.4.1.13, 1.4.1.14, 3.5.1.2, 6.3.5.5, 6.3.5.4, 3.5.1.38), encoded by (B9J09_RS11570 and B9J09_RS11565) or B9J09_RS03840 or B9J09_RS02200 or B9J09_RS02915 or (B9J09_RS09160 and B9J09_RS09165) or B9J09_RS00495 or B9J09_RS08285.
- 2-Oxoglutaramate + H2O → Ammonia + 2-Oxoglutarate in the cytoplasm. 2-Oxoglutaramate+H2O=>2-Oxoglutarate+Ammonia (EC 3.5.1.3, 3.5.1.111), encoded by B9J09_RS02780.

Genes: glmS, B9J09_RS07505, B9J09_RS09205, B9J09_RS09605, B9J09_RS07100, B9J09_RS00495, B9J09_RS04925, B9J09_RS10400, B9J09_RS09160, B9J09_RS09165, B9J09_RS11565, B9J09_RS11570, B9J09_RS02780, B9J09_RS05975, B9J09_RS05060, B9J09_RS03075, B9J09_RS00150, B9J09_RS04430, B9J09_RS09585, B9J09_RS03840, B9J09_RS02200, B9J09_RS02915, B9J09_RS08285, purA

Subsystem: Alanine, aspartate and glutamate metabolism